One subsystem of 1263003.0 (lanl/friendlyNets), a genome-scale metabolic model of Firmicutes bacterium CAG:129: 3 reactions.
The model file names no subsystems; reactions are grouped by the subsystem or pathway that their identifiers have in BiGG, VMH, KEGG or MetaCyc, so a group may be only a fragment of its pathway.

1. rxn43975_c0, EC 2.7.1.185
   ATP + Mevalonic acid -> (3R)-5-hydroxy-3-methyl-3-(phosphonatooxy)pentanoate + ADP + H+  (cytosol)

2. (R)-mevalonate 3-phosphate 5-hosphotransferase, EC 2.7.1.186
   ATP + (3R)-5-hydroxy-3-methyl-3-(phosphonatooxy)pentanoate -> (3R)-3-methyl-3,5-bis(phosphonatooxy)pentanoate + ADP + H+  (cytosol)

3. rxn41263_c0, EC 4.1.1.110
   H+ + (3R)-3-methyl-3,5-bis(phosphonatooxy)pentanoate -> Isopentenyl phosphate + Phosphate + CO2  (cytosol)

Subsystem: mevalonate pathway III (archaea)